Glutamate metabolism in an organism or community that the file does not name
Subsystem of SRR9274678.asm1 (Gibbons-Lab/2021_microbiome_course_data), a genome-scale metabolic model of an organism or community that the file does not name. It holds 7 reactions and 12 genes.
The model file names no subsystems; reactions are grouped by the subsystem or pathway that their identifiers have in BiGG, VMH, KEGG or MetaCyc, so a group may be only a fragment of its pathway.

1. UDP N acetylglucosamine diphosphorylase (UDPACGLP), EC 2.7.7.23
   N-Acetyl-D-glucosamine 1-phosphate + H+ + UTP <=> Diphosphate + UDP-N-acetyl-D-galactosamine  (cytosol)
   Genes: k141_29_4

2. Glutamine synthetase (GLNS), EC 6.3.1.2
   ATP + L-Glutamate + Ammonium => ADP + L-Glutamine + H+ + Phosphate  (cytosol)
   Genes: k141_14_25 or k141_33_50

3. Glutaminase (GLUN), EC 1.4.1.13, 1.4.7.1, 3.5.1.2, 3.5.1.38, 4.3.3.6, 6.3.4.2, 6.3.5.2, 6.3.5.4, 6.3.5.5
   L-Glutamine + H2O => L-Glutamate + Ammonium  (cytosol)
   Genes: k141_24_15 or k141_24_16 or k141_25_11 or k141_37_154 or k141_67_165

4. Glutamate dehydrogenase  NAD (GLUDxi), EC 1.4.1.2, 1.4.1.3, 1.4.1.4
   L-Glutamate + H2O + NAD+ <=> 2-Oxoglutarate + H+ + NADH + Ammonium  (cytosol)
   Genes: k141_61_19

5. Glutamate dehydrogenase (NADP) (GLUDy), EC 1.4.1.13, 1.4.1.3, 1.4.1.4
   L-Glutamate + H2O + NADP+ <=> 2-Oxoglutarate + H+ + NADPH + Ammonium  (cytosol)
   Genes: k141_61_19 or (k141_25_10 and k141_76_13)

6. Glutamate synthase  NADH2 (GLUSx), EC 1.4.1.14
   2-Oxoglutarate + L-Glutamine + H+ + NADH => 2 L-Glutamate + NAD+  (cytosol)
   Genes: k141_23_5 or k141_25_10 or k141_25_11 or (k141_25_10 and k141_25_11)

7. Glutamate synthase (NADPH) (GLUSy), EC 1.4.1.13
   2-Oxoglutarate + L-Glutamine + H+ + NADPH => 2 L-Glutamate + NADP+  (cytosol)
   Genes: k141_23_5 or k141_25_10 or k141_25_11 or (k141_25_10 and k141_25_11) or (k141_25_10 and k141_76_13)